One subsystem of Model Exported from COBRA Toolbox (emilpaulitz/PCM), a genome-scale metabolic model of an organism or community that the file does not name: 3 reactions and 3 genes.

1. sulfoquinovosyl transferase, EC 2.4.1.-
   UDP-6-sulfoquinovose [chloroplast] + [GL0201] DG(18:1(9Z)/16:0), prokaryotic [chloroplastMembrane] → Uridine diphosphate [chloroplast] + H+, proton [chloroplast] + [GL0501] SQDG(18:1(9Z)/16:0), prokaryotic [chloroplastMembrane]
   Genes: lcl_NC_052612.1_prot_XP_039168205.1_1266

2. omega-6 fatty acid desaturase, chloroplastic, EC 1.14.19.23
   O2, oxygen [chloroplast] + 2 H+, proton [chloroplast] + 2 Reduced ferredoxin [chloroplast] + [GL0501] SQDG(18:1(9Z)/16:0), prokaryotic [chloroplastMembrane] → 2 H2O, water [chloroplast] + 2 Oxidized ferredoxin [chloroplast] + [GL0501] SQDG(18:2(9Z,12Z)/16:0), prokaryotic [chloroplastMembrane]
   Genes: lcl_NC_052614.1_prot_XP_039165320.1_1448

3. sn-2 acyl-lipid omega-3 desaturase, chloroplastic, EC 1.14.19.35
   O2, oxygen [chloroplast] + 2 H+, proton [chloroplast] + 2 Reduced ferredoxin [chloroplast] + [GL0501] SQDG(18:2(9Z,12Z)/16:0), prokaryotic [chloroplastMembrane] → 2 H2O, water [chloroplast] + 2 Oxidized ferredoxin [chloroplast] + [GL0501] SQDG(18:3(9Z,12Z,15Z)/16:0), prokaryotic [chloroplastMembrane]
   Genes: LOC104421444
   Evidence: PMID 15545277

Genes: lcl_NC_052614.1_prot_XP_039165320.1_1448, LOC104421444, lcl_NC_052612.1_prot_XP_039168205.1_1266

Subsystem: sulfolipid synthesis, prokaryotic pathway